Biosynthesis of secondary metabolites - Palleronia sp. THAF1 (part 3 of 3)
KEGG pathway maru01110
Organism: Palleronia sp. THAF1 (Prokaryotes > Bacteria > Alphaproteobacteria > Palleronia)
Projected from a reference pathway through KEGG orthologs, so not all of it need apply to this organism.

## Further reactions
  sn-Glycerol 3-phosphate <=> 1-Acyl-sn-glycerol 3-phosphate. sn-Glycerol 3-phosphate + Acyl-CoA <=> 1-Acyl-sn-glycerol 3-phosphate + CoA (R00851, EC 2.3.1.15). Catalysed by glycerol-3-phosphate O-acyltransferase: plsB (FIU81_04180).
  sn-Glycerol 3-phosphate <=> 1-Acyl-sn-glycerol 3-phosphate. Acyl phosphate + sn-Glycerol 3-phosphate <=> 1-Acyl-sn-glycerol 3-phosphate + Orthophosphate (R12241, EC 2.3.1.275). Catalysed by acyl phosphate:glycerol-3-phosphate acyltransferase: plsY (FIU81_00500).
  D-Ribulose 5-phosphate <=> D-Xylulose 5-phosphate (R01529, EC 5.1.3.1). Catalysed by ribulose-phosphate 3-epimerase: rpe (FIU81_04645).
  2-Polyprenyl-6-methoxyphenol <=> 2-Polyprenyl-6-methoxy-1,4-benzoquinone. 2-Polyprenyl-6-methoxyphenol + Oxygen <=> 2-Polyprenyl-6-methoxy-1,4-benzoquinone + H2O (R08773, EC 1.14.13.-). Catalysed by 2-octaprenyl-6-methoxyphenol hydroxylase: ubiF, ubiH.
  2-Polyprenyl-6-methoxy-1,4-benzoquinone <=> 2-Polyprenyl-3-methyl-6-methoxy-1,4-benzoquinone. 2-Polyprenyl-6-methoxy-1,4-benzoquinone + S-Adenosyl-L-methionine <=> 2-Polyprenyl-3-methyl-6-methoxy-1,4-benzoquinone + S-Adenosyl-L-homocysteine (R08774). Catalysed by demethylmenaquinone methyltransferase / 2-methoxy-6-polyprenyl-1,4-benzoquinol methylase: ubiE.
  D-Fructose 6-phosphate <=> D-Fructose 1,6-bisphosphate. ATP + D-Fructose 6-phosphate <=> ADP + D-Fructose 1,6-bisphosphate (R00756, EC 2.7.1.11). Catalysed by 6-phosphofructokinase 2: pfkB (FIU81_13270).
  D-Fructose 1,6-bisphosphate <=> Glycerone phosphate + D-Glyceraldehyde 3-phosphate (R01068, EC 4.1.2.13). Catalysed by fructose-bisphosphate aldolase, class I: fbaB (FIU81_06265).
  D-Glyceraldehyde 3-phosphate <=> Glycerone phosphate (R01015, EC 5.3.1.1). Catalysed by triosephosphate isomerase (TIM): tpiA (FIU81_08065).
  D-Glyceraldehyde 3-phosphate <=> 3-Phospho-D-glyceroyl phosphate. D-Glyceraldehyde 3-phosphate + Orthophosphate + NAD+ <=> 3-Phospho-D-glyceroyl phosphate + NADH + H+ (R01061, EC 1.2.1.12). Catalysed by glyceraldehyde 3-phosphate dehydrogenase (phosphorylating): gapA (FIU81_09925).
  D-Glyceraldehyde 3-phosphate + D-Fructose 6-phosphate <=> D-Erythrose 4-phosphate + D-Xylulose 5-phosphate. D-Fructose 6-phosphate + D-Glyceraldehyde 3-phosphate <=> D-Erythrose 4-phosphate + D-Xylulose 5-phosphate (R01067, EC 2.2.1.1). Catalysed by transketolase: tktA (FIU81_05940), dxs1 (FIU81_13505), tktB1 (FIU81_13510), tktB2 (FIU81_13520).
  D-Glyceraldehyde 3-phosphate + Sedoheptulose 7-phosphate <=> D-Xylulose 5-phosphate + D-Ribose 5-phosphate. Sedoheptulose 7-phosphate + D-Glyceraldehyde 3-phosphate <=> D-Ribose 5-phosphate + D-Xylulose 5-phosphate (R01641, EC 2.2.1.1). Catalysed by transketolase: tktA, dxs1, tktB1, tktB2.
  D-Ribose 5-phosphate <=> 5-Phospho-alpha-D-ribose 1-diphosphate. ATP + D-Ribose 5-phosphate <=> AMP + 5-Phospho-alpha-D-ribose 1-diphosphate (R01049, EC 2.7.6.1). Catalysed by ribose-phosphate pyrophosphokinase: prs (FIU81_13195).
  D-Ribose 5-phosphate <=> D-Ribulose 5-phosphate (R01056, EC 5.3.1.6). Catalysed by ribose 5-phosphate isomerase A: rpiA (FIU81_02005); ribose 5-phosphate isomerase B: rpiB (FIU81_06290).
  D-Glyceraldehyde 3-phosphate + Sedoheptulose 7-phosphate <=> D-Erythrose 4-phosphate + D-Fructose 6-phosphate. Sedoheptulose 7-phosphate + D-Glyceraldehyde 3-phosphate <=> D-Erythrose 4-phosphate + D-Fructose 6-phosphate (R08575, EC 2.2.1.2). Catalysed by transaldolase: tal1 (FIU81_08130).
  D-Fructose 6-phosphate <=> D-Fructose 1,6-bisphosphate. D-Fructose 1,6-bisphosphate + H2O <=> D-Fructose 6-phosphate + Orthophosphate (R00762, EC 3.1.3.11). Catalysed by fructose-1,6-bisphosphatase II / sedoheptulose-1,7-bisphosphatase: glpX (FIU81_04805).
  2-Oxoadipate <=> Glutaryl-CoA. 2-Oxoadipate + CoA + NAD+ <=> Glutaryl-CoA + CO2 + NADH + H+ (R01933, EC 1.2.1.-). Catalysed by dihydrolipoyl dehydrogenase: lpd3, lpdA; 2-oxoglutarate dehydrogenase E2 component (dihydrolipoamide succinyltransferase): sucB.
  Glutaryl-CoA <=> Crotonoyl-CoA. Glutaryl-CoA + Electron-transferring flavoprotein <=> Crotonoyl-CoA + Reduced electron-transferring flavoprotein + CO2 (R02488, EC 1.3.8.6). Catalysed by glutaryl-CoA dehydrogenase: acdA1 (FIU81_04900).
  N6-(L-1,3-Dicarboxypropyl)-L-lysine <=> L-Lysine. N6-(L-1,3-Dicarboxypropyl)-L-lysine + NAD+ + H2O <=> L-Lysine + 2-Oxoglutarate + NADH + H+ (R00715, EC 1.5.1.7). Catalysed by saccharopine dehydrogenase (NAD+, L-lysine forming): FIU81_14385.
  Indole <=> L-Tryptophan. L-Serine + Indole <=> L-Tryptophan + H2O (R00674, EC 4.2.1.20). Catalysed by tryptophan synthase alpha chain: trpA; tryptophan synthase beta chain: trpB.
  S-Adenosyl-L-methionine <=> S-Adenosylmethioninamine. S-Adenosyl-L-methionine + H+ <=> S-Adenosylmethioninamine + CO2 (R00178, EC 4.1.1.50). Catalysed by S-adenosylmethionine decarboxylase: speH (FIU81_07910).
  L-Arginine <=> Urea + L-Ornithine. L-Arginine + H2O <=> L-Ornithine + Urea (R00551, EC 3.5.3.1). Catalysed by arginase: arcA (FIU81_06905).
  Propanoyl-CoA <=> (S)-Methylmalonyl-CoA. ATP + Propanoyl-CoA + HCO3- <=> ADP + Orthophosphate + (S)-Methylmalonyl-CoA (R01859, EC 6.4.1.3). Catalysed by propionyl-CoA carboxylase alpha subunit: accA2 (FIU81_11755); propionyl-CoA carboxylase beta subunit: accD2 (FIU81_11785).
  Prephenate <=> 3-(4-Hydroxyphenyl)pyruvate. Prephenate + NAD+ <=> 3-(4-Hydroxyphenyl)pyruvate + CO2 + NADH + H+ (R01728, EC 1.3.1.12). Catalysed by cyclohexadieny/prephenate dehydrogenase: FIU81_02710.
  Isocitrate <=> Oxalosuccinate. Isocitrate + NADP+ <=> Oxalosuccinate + NADPH + H+ (R01899, EC 1.1.1.42). Catalysed by isocitrate dehydrogenase: icd1 (FIU81_07665), icd2 (FIU81_07670).
  Oxalosuccinate <=> 2-Oxoglutarate. Oxalosuccinate <=> 2-Oxoglutarate + CO2 (R00268, EC 1.1.1.42). Catalysed by isocitrate dehydrogenase: icd1, icd2.
  (S)-Malate <=> Fumarate. (S)-Malate <=> Fumarate + H2O (R01082, EC 4.2.1.2). Catalysed by fumarate hydratase, class II: fumC (FIU81_09495).
  D-Glucose 1-phosphate <=> alpha-D-Glucose 6-phosphate (R00959, EC 5.4.2.2). Catalysed by phosphoglucomutase: pgm (FIU81_10945).
  alpha-D-Glucose 6-phosphate <=> beta-D-Glucose 6-phosphate (R02739, EC 5.3.1.9). Catalysed by glucose-6-phosphate isomerase: pgi (FIU81_05905).
  beta-D-Glucose 6-phosphate <=> D-Glucono-1,5-lactone 6-phosphate. beta-D-Glucose 6-phosphate + NADP+ <=> D-Glucono-1,5-lactone 6-phosphate + NADPH + H+ (R02736, EC 1.1.1.363, 1.1.1.49). Catalysed by glucose-6-phosphate 1-dehydrogenase: zwf (FIU81_05895).
  D-Glucono-1,5-lactone 6-phosphate <=> 6-Phospho-D-gluconate. D-Glucono-1,5-lactone 6-phosphate + H2O <=> 6-Phospho-D-gluconate (R02035, EC 3.1.1.31). Catalysed by 6-phosphogluconolactonase: pgl1 (FIU81_05900); 6-phosphogluconolactonase: pgl2 (FIU81_09050).
  6-Phospho-D-gluconate <=> D-Ribulose 5-phosphate. 6-Phospho-D-gluconate + NADP+ <=> D-Ribulose 5-phosphate + CO2 + NADPH + H+ (R01528, EC 1.1.1.44). Catalysed by 6-phosphogluconate dehydrogenase: gndA (FIU81_09885).
  6-Phospho-D-gluconate <=> D-Ribulose 5-phosphate. 6-Phospho-D-gluconate + NAD+ <=> D-Ribulose 5-phosphate + CO2 + NADH + H+ (R10221, EC 1.1.1.343). Catalysed by 6-phosphogluconate dehydrogenase: gndA.
  beta-D-Glucose 6-phosphate <=> D-Glucono-1,5-lactone 6-phosphate. beta-D-Glucose 6-phosphate + NAD+ <=> D-Glucono-1,5-lactone 6-phosphate + NADH + H+ (R10907, EC 1.1.1.363). Catalysed by glucose-6-phosphate 1-dehydrogenase: zwf.
  alpha-D-Glucose 6-phosphate <=> beta-D-Fructose 6-phosphate (R02740, EC 5.3.1.9). Catalysed by glucose-6-phosphate isomerase: pgi.
  alpha-D-Glucose 6-phosphate <=> D-Fructose 6-phosphate (R13199, EC 5.3.1.9). Catalysed by glucose-6-phosphate isomerase: pgi.
  D-Glucose 1-phosphate <=> D-Glucose 6-phosphate (R08639, EC 5.4.2.2). Catalysed by phosphoglucomutase: pgm.
  D-Glucose 6-phosphate <=> D-Glucose. ATP + D-Glucose <=> ADP + D-Glucose 6-phosphate (R00299, EC 2.7.1.2). Catalysed by glucokinase: glk (FIU81_10930).
  D-Gluconic acid <=> 6-Phospho-D-gluconate. ATP + D-Gluconic acid <=> ADP + 6-Phospho-D-gluconate (R01737, EC 2.7.1.12). Catalysed by gluconokinase: gntK (FIU81_07845).
  D-Glucose 6-phosphate <=> D-Fructose 6-phosphate (R00771, EC 5.3.1.9). Catalysed by glucose-6-phosphate isomerase: pgi.
  1D-myo-Inositol 3-phosphate <=> myo-Inositol. 1D-myo-Inositol 3-phosphate + H2O <=> myo-Inositol + Orthophosphate (R01187, EC 3.1.3.25). Catalysed by myo-inositol-1(or 4)-monophosphatase: suhB2 (FIU81_10145), suhB3 (FIU81_15215).
  myo-Inositol <=> 2,4,6/3,5-Pentahydroxycyclohexanone. myo-Inositol + NAD+ <=> 2,4,6/3,5-Pentahydroxycyclohexanone + NADH + H+ (R01183, EC 1.1.1.18). Catalysed by myo-inositol 2-dehydrogenase / D-chiro-inositol 1-dehydrogenase: idhA (FIU81_02595).
  Starch <=> D-Glucose 1-phosphate. Starch + Orthophosphate <=> Amylose + D-Glucose 1-phosphate (R02111, EC 2.4.1.1). Catalysed by glycogen phosphorylase: malP (FIU81_10975); 4-alpha-glucanotransferase: malQ (FIU81_10950).
  1-Hydroxy-1,2-dihydrolycopene <=> 3,4-Dihydroanhydrorhodovibrin. 1-Hydroxy-1,2-dihydrolycopene + S-Adenosyl-L-methionine <=> 3,4-Dihydroanhydrorhodovibrin + S-Adenosyl-L-homocysteine (R07527, EC 2.1.1.210). Catalysed by demethylspheroidene O-methyltransferase: crtF.
  3,4-Dihydroanhydrorhodovibrin <=> 3',4'-Dihydrorhodovibrin. 3,4-Dihydroanhydrorhodovibrin + H2O <=> 3',4'-Dihydrorhodovibrin (R07528, EC 4.2.1.131). Catalysed by carotenoid 1,2-hydratase: crtC.
  3',4'-Dihydrorhodovibrin <=> 3,4,3',4'-Tetrahydrospirilloxanthin. 3',4'-Dihydrorhodovibrin + S-Adenosyl-L-methionine <=> 3,4,3',4'-Tetrahydrospirilloxanthin + S-Adenosyl-L-homocysteine (R07529, EC 2.1.1.210). Catalysed by demethylspheroidene O-methyltransferase: crtF.
  Spirilloxanthin <=> 2-Ketospirilloxanthin. Spirilloxanthin + 2 Oxygen + 4 Reduced ferredoxin + 4 H+ <=> 2-Ketospirilloxanthin + 3 H2O + 4 Oxidized ferredoxin (R07525, EC 1.14.15.9). Catalysed by spheroidene monooxygenase: crtA.
  2-Ketospirilloxanthin <=> 2,2'-Diketospirilloxanthin. 2-Ketospirilloxanthin + 2 Oxygen + 4 Reduced ferredoxin + 4 H+ <=> 2,2'-Diketospirilloxanthin + 3 H2O + 4 Oxidized ferredoxin (R07526, EC 1.14.15.9). Catalysed by spheroidene monooxygenase: crtA.
  L-Homoserine <=> O-Succinyl-L-homoserine. Succinyl-CoA + L-Homoserine <=> CoA + O-Succinyl-L-homoserine (R01777, EC 2.3.1.46). Catalysed by homoserine O-succinyltransferase/O-acetyltransferase: metA (FIU81_09850).
  Succinate <=> Succinyl-CoA. ATP + Succinate + CoA <=> ADP + Orthophosphate + Succinyl-CoA (R00405, EC 6.2.1.5). Catalysed by succinyl-CoA synthetase alpha subunit: sucD (FIU81_04070); succinyl-CoA synthetase beta subunit: sucC (FIU81_04080).
  Succinate <=> Fumarate. Quinone + Succinate <=> Hydroquinone + Fumarate (R02164, EC 1.3.5.1). Catalysed by succinate dehydrogenase flavoprotein subunit: sdhA (FIU81_04145); succinate dehydrogenase iron-sulfur subunit: sdhB (FIU81_04165); succinate dehydrogenase cytochrome b subunit: sdhC (FIU81_04135); succinate dehydrogenase membrane anchor subunit: FIU81_04140.
  L-Threonine <=> Glycine. L-Threonine <=> Glycine + Acetaldehyde (R00751, EC 4.1.2.48). Catalysed by threonine aldolase: ltaE (FIU81_13180).
  L-Threonine <=> 2-Oxobutanoate. L-Threonine <=> 2-Oxobutanoate + Ammonia (R00996, EC 4.3.1.19). Catalysed by threonine dehydratase: tdcB, ilvA.
  Chlorobactene <=> Hydroxychlorobactene. Chlorobactene + H2O <=> Hydroxychlorobactene (R07543, EC 4.2.1.131). Catalysed by carotenoid 1,2-hydratase: crtC.
  Penicillin <=> 6-Aminopenicillanate. Penicillin + H2O <=> Carboxylate + 6-Aminopenicillanate (R02170, EC 3.5.1.11). Catalysed by penicillin G amidase: quiP (FIU81_07710).
  Fe-coproporphyrin III <=> Coproporphyrin III. Fe-coproporphyrin III + 2 H+ <=> Coproporphyrin III + Fe2+ (R11329, EC 4.99.1.9). Catalysed by protoporphyrin/coproporphyrin ferrochelatase: hemH.
  Aminofructose 6-phosphate <=> Iminoerythrose 4-phosphate. Aminofructose 6-phosphate + D-Ribose 5-phosphate <=> Iminoerythrose 4-phosphate + Sedoheptulose 7-phosphate (R06590, EC 2.2.1.1). Catalysed by transketolase: tktA, dxs1, tktB1, tktB2.
  AMP <=> ADP. ATP + AMP <=> 2 ADP (R00127, EC 2.7.4.3). Catalysed by adenylate kinase: adk (FIU81_03100).
  IMP <=> 1-(5'-Phosphoribosyl)-5-formamido-4-imidazolecarboxamide. IMP + H2O <=> 1-(5'-Phosphoribosyl)-5-formamido-4-imidazolecarboxamide (R01127, EC 3.5.4.10). Catalysed by phosphoribosylaminoimidazolecarboxamide formyltransferase / IMP cyclohydrolase: purH (FIU81_14445).
  IMP <=> Xanthosine 5'-phosphate. IMP + NAD+ + H2O <=> Xanthosine 5'-phosphate + NADH + H+ (R01130, EC 1.1.1.205). Catalysed by IMP dehydrogenase: guaB2 (FIU81_07960).
  Xanthosine 5'-phosphate <=> Xanthine. Xanthosine 5'-phosphate + Diphosphate <=> Xanthine + 5-Phospho-alpha-D-ribose 1-diphosphate (R02142, EC 2.4.2.22, 2.4.2.8). Catalysed by hypoxanthine phosphoribosyltransferase: hpt (FIU81_07855); xanthine phosphoribosyltransferase: gpt (FIU81_06935).
  Xanthosine 5'-phosphate <=> Xanthosine. Xanthosine 5'-phosphate + H2O <=> Xanthosine + Orthophosphate (R02719, EC 3.1.3.5). Catalysed by 5'/3'-nucleotidase: surE (FIU81_11855); 5'-nucleotidase / UDP-sugar diphosphatase: yfkN1 (FIU81_01455).
  Xanthosine <=> Xanthine. Xanthosine + Orthophosphate <=> Xanthine + alpha-D-Ribose 1-phosphate (R02297, EC 2.4.2.1). Catalysed by purine-nucleoside phosphorylase: punA (FIU81_04220).
  Sulfate <=> Adenylyl sulfate. ATP + Sulfate <=> Diphosphate + Adenylyl sulfate (R00529, EC 2.7.7.4). Catalysed by sulfate adenylyltransferase: sat_cysC (FIU81_04425).
  N-Acetylornithine <=> L-Ornithine. N-Acetylornithine + H2O <=> Acetate + L-Ornithine (R00669, EC 3.5.1.16). Catalysed by acetylornithine deacetylase: argE (FIU81_12475).
  Ethanol <=> Acetaldehyde. Ethanol + NAD+ <=> Acetaldehyde + NADH + H+ (R00754, EC 1.1.1.1). Catalysed by S-(hydroxymethyl)glutathione dehydrogenase / alcohol dehydrogenase: flhA1 (FIU81_15585).
  5-Phosphoribosylamine <=> 5-Phospho-alpha-D-ribose 1-diphosphate. 5-Phosphoribosylamine + Diphosphate + L-Glutamate <=> L-Glutamine + 5-Phospho-alpha-D-ribose 1-diphosphate + H2O (R01072, EC 2.4.2.14). Catalysed by amidophosphoribosyltransferase: purF (FIU81_11840).
  L-Leucine <=> 4-Methyl-2-oxopentanoate. L-Leucine + 2-Oxoglutarate <=> 4-Methyl-2-oxopentanoate + L-Glutamate (R01090, EC 2.6.1.42). Catalysed by branched-chain amino acid aminotransferase: ilvE1, ilvE2, ilvE3.
  Butanoyl-CoA <=> Crotonoyl-CoA. Butanoyl-CoA + FAD <=> FADH2 + Crotonoyl-CoA (R01175, EC 1.3.8.7). Catalysed by acyl-CoA dehydrogenase: bbsG (FIU81_04285), acdA3 (FIU81_04990), mmgC2 (FIU81_05550).
  alpha-D-Glucose <=> beta-D-Glucose (R01602, EC 5.1.3.3). Catalysed by aldose 1-epimerase: mro (FIU81_03400), FIU81_09085.
  beta-D-Glucose <=> beta-D-Glucose 6-phosphate. ATP + beta-D-Glucose <=> ADP + beta-D-Glucose 6-phosphate (R01600, EC 2.7.1.2). Catalysed by glucokinase: glk.
  Apo-[acyl-carrier protein] <=> Acyl-carrier protein. CoA + Apo-[acyl-carrier protein] <=> Adenosine 3',5'-bisphosphate + Acyl-carrier protein (R01625, EC 2.7.8.7). Catalysed by holo-[acyl-carrier protein] synthase: acpS (FIU81_13950).
  alpha-D-Glucose <=> alpha-D-Glucose 6-phosphate. ATP + alpha-D-Glucose <=> ADP + alpha-D-Glucose 6-phosphate (R01786, EC 2.7.1.2). Catalysed by glucokinase: glk.
  (S)-3-Hydroxybutanoyl-CoA <=> Acetoacetyl-CoA. (S)-3-Hydroxybutanoyl-CoA + NAD+ <=> Acetoacetyl-CoA + NADH + H+ (R01975, EC 1.1.1.35). Catalysed by 3-hydroxyacyl-CoA dehydrogenase / enoyl-CoA hydratase / 3-hydroxybutyryl-CoA epimerase: fadJ1 (FIU81_01390).
  N-Acetylornithine <=> N-Acetyl-L-glutamate 5-semialdehyde. N-Acetylornithine + 2-Oxoglutarate <=> N-Acetyl-L-glutamate 5-semialdehyde + L-Glutamate (R02283, EC 2.6.1.11). Catalysed by acetylornithine/N-succinyldiaminopimelate aminotransferase: argD (FIU81_04345).
  Prunasin <=> Mandelonitrile. Prunasin + H2O <=> Mandelonitrile + D-Glucose (R02558, EC 3.2.1.21). Catalysed by beta-glucosidase: bglA.
  Prunasin <=> Amygdalin. Prunasin + D-Glucose <=> Amygdalin + H2O (R02985, EC 3.2.1.21). Catalysed by beta-glucosidase: bglA.
  (S)-3-Hydroxybutanoyl-CoA <=> Crotonoyl-CoA. (S)-3-Hydroxybutanoyl-CoA <=> Crotonoyl-CoA + H2O (R03026, EC 4.2.1.150, 4.2.1.17). Catalysed by short-chain-enoyl-CoA hydratase: echA5 (FIU81_16625); 3-hydroxyacyl-CoA dehydrogenase / enoyl-CoA hydratase / 3-hydroxybutyryl-CoA epimerase: fadJ1.
  (S)-2-Methylbutanoyl-CoA <=> 2-Methylbut-2-enoyl-CoA. (S)-2-Methylbutanoyl-CoA + Acceptor <=> 2-Methylbut-2-enoyl-CoA + Reduced acceptor (R03172, EC 1.3.8.7). Catalysed by acyl-CoA dehydrogenase: bbsG, acdA3, mmgC2.
  5-Phosphoribosylamine <=> 5'-Phosphoribosylglycinamide. ATP + 5-Phosphoribosylamine + Glycine <=> ADP + Orthophosphate + 5'-Phosphoribosylglycinamide (R04144, EC 6.3.4.13). Catalysed by phosphoribosylamine---glycine ligase: purD (FIU81_02115).
  5'-Phosphoribosylglycinamide <=> 5'-Phosphoribosyl-N-formylglycinamide. 10-Formyltetrahydrofolate + 5'-Phosphoribosylglycinamide <=> Tetrahydrofolate + 5'-Phosphoribosyl-N-formylglycinamide (R04325, EC 2.1.2.2). Catalysed by phosphoribosylglycinamide formyltransferase 1: purN (FIU81_05800).
  5'-Phosphoribosyl-N-formylglycinamide <=> 2-(Formamido)-N1-(5'-phosphoribosyl)acetamidine. ATP + 5'-Phosphoribosyl-N-formylglycinamide + L-Glutamine + H2O <=> ADP + Orthophosphate + 2-(Formamido)-N1-(5'-phosphoribosyl)acetamidine + L-Glutamate (R04463, EC 6.3.5.3). Catalysed by phosphoribosylformylglycinamidine synthase subunit PurS: FIU81_09560; phosphoribosylformylglycinamidine synthase subunit PurQ / glutaminase: purQ; phosphoribosylformylglycinamidine synthase subunit PurL: purL (FIU81_05955).
  2-(Formamido)-N1-(5'-phosphoribosyl)acetamidine <=> Aminoimidazole ribotide. ATP + 2-(Formamido)-N1-(5'-phosphoribosyl)acetamidine <=> ADP + Orthophosphate + Aminoimidazole ribotide (R04208, EC 6.3.3.1). Catalysed by phosphoribosylformylglycinamidine cyclo-ligase: purM (FIU81_05795).
  Aminoimidazole ribotide <=> 5-Carboxyamino-1-(5-phospho-D-ribosyl)imidazole. ATP + Aminoimidazole ribotide + HCO3- <=> ADP + Orthophosphate + 5-Carboxyamino-1-(5-phospho-D-ribosyl)imidazole (R07404, EC 6.3.4.18). Catalysed by 5-(carboxyamino)imidazole ribonucleotide synthase: purK (FIU81_13135).
  5-Carboxyamino-1-(5-phospho-D-ribosyl)imidazole <=> 1-(5-Phospho-D-ribosyl)-5-amino-4-imidazolecarboxylate (R07405, EC 5.4.99.18). Catalysed by 5-(carboxyamino)imidazole ribonucleotide mutase: purE (FIU81_13140).
  1-(5-Phospho-D-ribosyl)-5-amino-4-imidazolecarboxylate <=> 1-(5'-Phosphoribosyl)-5-amino-4-(N-succinocarboxamide)-imidazole. ATP + 1-(5-Phospho-D-ribosyl)-5-amino-4-imidazolecarboxylate + L-Aspartate <=> ADP + Orthophosphate + 1-(5'-Phosphoribosyl)-5-amino-4-(N-succinocarboxamide)-imidazole (R04591, EC 6.3.2.6). Catalysed by phosphoribosylaminoimidazole-succinocarboxamide synthase: purC (FIU81_09565).
  1-(5'-Phosphoribosyl)-5-amino-4-(N-succinocarboxamide)-imidazole <=> 1-(5'-Phosphoribosyl)-5-amino-4-imidazolecarboxamide. 1-(5'-Phosphoribosyl)-5-amino-4-(N-succinocarboxamide)-imidazole <=> Fumarate + 1-(5'-Phosphoribosyl)-5-amino-4-imidazolecarboxamide (R04559, EC 4.3.2.2). Catalysed by adenylosuccinate lyase: purB (FIU81_09950).
  1-(5'-Phosphoribosyl)-5-amino-4-imidazolecarboxamide <=> 1-(5'-Phosphoribosyl)-5-formamido-4-imidazolecarboxamide. 10-Formyltetrahydrofolate + 1-(5'-Phosphoribosyl)-5-amino-4-imidazolecarboxamide <=> Tetrahydrofolate + 1-(5'-Phosphoribosyl)-5-formamido-4-imidazolecarboxamide (R04560, EC 2.1.2.3). Catalysed by phosphoribosylaminoimidazolecarboxamide formyltransferase / IMP cyclohydrolase: purH.
  (2S,3S)-3-Hydroxy-2-methylbutanoyl-CoA <=> 2-Methylacetoacetyl-CoA. (2S,3S)-3-Hydroxy-2-methylbutanoyl-CoA + NAD+ <=> 2-Methylacetoacetyl-CoA + NADH + H+ (R04203, EC 1.1.1.35). Catalysed by 3-hydroxyacyl-CoA dehydrogenase / enoyl-CoA hydratase / 3-hydroxybutyryl-CoA epimerase: fadJ1.
  (2S,3S)-3-Hydroxy-2-methylbutanoyl-CoA <=> 2-Methylbut-2-enoyl-CoA. (2S,3S)-3-Hydroxy-2-methylbutanoyl-CoA <=> 2-Methylbut-2-enoyl-CoA + H2O (R04204, EC 4.2.1.17). Catalysed by 3-hydroxyacyl-CoA dehydrogenase / enoyl-CoA hydratase / 3-hydroxybutyryl-CoA epimerase: fadJ1.
  2-Octaprenyl-6-methoxy-1,4-benzoquinone <=> 2-Octaprenyl-3-methyl-6-methoxy-1,4-benzoquinone. 2-Octaprenyl-6-methoxy-1,4-benzoquinone + S-Adenosyl-L-methionine <=> 2-Octaprenyl-3-methyl-6-methoxy-1,4-benzoquinone + S-Adenosyl-L-homocysteine (R04990). Catalysed by demethylmenaquinone methyltransferase / 2-methoxy-6-polyprenyl-1,4-benzoquinol methylase: ubiE.
  Ethanol <=> Acetaldehyde. Ethanol + 2 Ferricytochrome c <=> 2 Ferrocytochrome c + Acetaldehyde + 2 H+ (R05198, EC 1.1.2.8). Catalysed by alcohol dehydrogenase (cytochrome c): qedA (FIU81_10580).
  2-Octaprenyl-3-methyl-5-hydroxy-6-methoxy-1,4-benzoquinone <=> Ubiquinone-8. 2-Octaprenyl-3-methyl-5-hydroxy-6-methoxy-1,4-benzoquinone + S-Adenosyl-L-methionine <=> Ubiquinone-8 + S-Adenosyl-L-homocysteine (R05614, EC 2.1.1.64). Catalysed by 2-polyprenyl-6-hydroxyphenyl methylase / 3-demethylubiquinone-9 3-methyltransferase: ubiG1, ubiG2.
  Divinyl chlorophyllide a <=> Chlorophyllide. Divinyl chlorophyllide a + NADPH + H+ <=> Chlorophyllide + NADP+ (R06272, EC 1.3.1.75). Catalysed by divinyl chlorophyllide a 8-vinyl-reductase: FIU81_04640.
  Protochlorophyllide <=> Divinylprotochlorophyllide. Divinylprotochlorophyllide + NADPH + H+ <=> Protochlorophyllide + NADP+ (R06896, EC 1.3.1.75). Catalysed by divinyl chlorophyllide a 8-vinyl-reductase: FIU81_04640.
  Chlorophyllide <=> Protochlorophyllide. Chlorophyllide + Oxidized ferredoxin + 2 ADP + 2 Orthophosphate <=> Protochlorophyllide + Reduced ferredoxin + 2 ATP + 2 H2O (R06282, EC 1.3.7.7). Catalysed by light-independent protochlorophyllide reductase subunit L: bchL (FIU81_16380); light-independent protochlorophyllide reductase subunit N: bchN (FIU81_16365); light-independent protochlorophyllide reductase subunit B: bchB (FIU81_16370).
  Chlorophyllide <=> Chlorophyll a. Chlorophyllide + Phytyl diphosphate <=> Chlorophyll a + Diphosphate (R06284, EC 2.5.1.62). Catalysed by chlorophyll/bacteriochlorophyll a synthase: FIU81_13790.
  Chlorophyllide b <=> Chlorophyll b. Chlorophyllide b + Phytyl diphosphate <=> Chlorophyll b + Diphosphate (R09067, EC 2.5.1.62). Catalysed by chlorophyll/bacteriochlorophyll a synthase: FIU81_13790.
  Chlorophyllide <=> 3-Vinylbacteriochlorophyllide a. Chlorophyllide + 2 Reduced ferredoxin + ATP + H2O + 2 H+ <=> 3-Vinylbacteriochlorophyllide a + 2 Oxidized ferredoxin + ADP + Orthophosphate (R09053, EC 1.3.7.15). Catalysed by 3,8-divinyl chlorophyllide a/chlorophyllide a reductase subunit X: nifH1 (FIU81_13860); 3,8-divinyl chlorophyllide a/chlorophyllide a reductase subunit Y: chlN (FIU81_13855); 3,8-divinyl chlorophyllide a/chlorophyllide a reductase subunit Z: chlB (FIU81_13850).
  3-Vinylbacteriochlorophyllide a <=> 3-Hydroxyethylbacteriochlorophyllide a. 3-Vinylbacteriochlorophyllide a + H2O <=> 3-Hydroxyethylbacteriochlorophyllide a (R09054, EC 4.2.1.165). Catalysed by 3-vinyl bacteriochlorophyllide hydratase: FIU81_16360.
  3-Hydroxyethylbacteriochlorophyllide a <=> Bacteriochlorophyllide a. 3-Hydroxyethylbacteriochlorophyllide a + NAD+ <=> Bacteriochlorophyllide a + NADH + H+ (R09055, EC 1.1.1.396). Catalysed by bacteriochlorophyllide a dehydrogenase: yjjN2 (FIU81_13865).
  Bacteriochlorophyllide a <=> Geranylgeranyl bacteriochlorophyllide a. Geranylgeranyl diphosphate + Bacteriochlorophyllide a <=> Geranylgeranyl bacteriochlorophyllide a + Diphosphate (R11514, EC 2.5.1.133). Catalysed by chlorophyll/bacteriochlorophyll a synthase: FIU81_13790.
  Chlorophyllide <=> 3-Hydroxyethylchlorophyllide a. Chlorophyllide + H2O <=> 3-Hydroxyethylchlorophyllide a (R09059, EC 4.2.1.165). Catalysed by 3-vinyl bacteriochlorophyllide hydratase: FIU81_16360.
  3-Hydroxyethylchlorophyllide a <=> 3-Hydroxyethylbacteriochlorophyllide a. 3-Hydroxyethylchlorophyllide a + 2 Reduced ferredoxin + ATP + H2O + 2 H+ <=> 3-Hydroxyethylbacteriochlorophyllide a + 2 Oxidized ferredoxin + ADP + Orthophosphate (R09060, EC 1.3.7.15). Catalysed by 3,8-divinyl chlorophyllide a/chlorophyllide a reductase subunit X: nifH1; 3,8-divinyl chlorophyllide a/chlorophyllide a reductase subunit Y: chlN; 3,8-divinyl chlorophyllide a/chlorophyllide a reductase subunit Z: chlB.
  Bacteriochlorophyll a <=> Geranylgeranyl bacteriochlorophyllide a. Bacteriochlorophyll a + 3 NADP+ <=> Geranylgeranyl bacteriochlorophyllide a + 3 NADPH + 3 H+ (R11226, EC 1.3.1.111). Catalysed by geranylgeranyl diphosphate/geranylgeranyl-bacteriochlorophyllide a reductase: FIU81_13800.
  UDP-glucose <=> D-Glucose 1-phosphate. UTP + D-Glucose 1-phosphate <=> Diphosphate + UDP-glucose (R00289, EC 2.7.7.9). Catalysed by UTP--glucose-1-phosphate uridylyltransferase: gtaB1 (FIU81_00220), gtaB2 (FIU81_12110).
  D-Fructose <=> D-Fructose 6-phosphate. ATP + D-Fructose <=> ADP + D-Fructose 6-phosphate (R00760, EC 2.7.1.4). Catalysed by fructokinase: kdgK2 (FIU81_11585).
  UDP-glucose <=> Sucrose 6'-phosphate. UDP-glucose + D-Fructose 6-phosphate <=> UDP + Sucrose 6'-phosphate (R00766, EC 2.4.1.14). Catalysed by sucrose-phosphate synthase: mfpsA1 (FIU81_08605).
  Sucrose <=> D-Fructose. Sucrose + H2O <=> D-Fructose + D-Glucose (R00801, EC 3.2.1.20). Catalysed by alpha-glucosidase: malL2 (FIU81_06305), malL3 (FIU81_10905), treA (FIU81_14750).
  Links UDP-glucose and UDP-6-sulfoquinovose. UDP-glucose + Sulfite <=> UDP-6-sulfoquinovose + H2O (R05775, EC 3.13.1.1). Catalysed by UDP-sulfoquinovose synthase: FIU81_08550.
  Prephytoene diphosphate <=> all-trans-Phytoene + Diphosphate (R07270, EC 2.5.1.32). Catalysed by 15-cis-phytoene synthase: FIU81_11000, crtB.
  Enzyme N6-(dihydrolipoyl)lysine + NAD+ <=> Enzyme N6-(lipoyl)lysine + NADH + H+ (R07618, EC 1.8.1.4). Catalysed by dihydrolipoyl dehydrogenase: lpd3, lpdA.

## Other genes on the map
  ppdK (FIU81_02365): Pyruvate, phosphate dikinase [K01006; EC 2.7.9.1]
  plsX (FIU81_05865): Phosphate acyltransferase [K03621; EC 2.3.1.274]
  FIU81_03320: ASPIC and UnbV [K21162]

## Modules complete in this genome
  Valine/isoleucine biosynthesis, pyruvate => valine / 2-oxobutanoate => isoleucine (M00019)
  Cysteine biosynthesis, serine => cysteine (M00021)
  Shikimate pathway, phosphoenolpyruvate + erythrose-4P => chorismate (M00022)
  Tryptophan biosynthesis, chorismate => tryptophan (M00023)
  C10-C20 isoprenoid biosynthesis, bacteria (M00364)
  C5 isoprenoid biosynthesis, non-mevalonate pathway (M00096)
  Lycopene biosynthesis, geranylgeranyl-PP => lycopene (M00097)
  Trehalose biosynthesis, D-glucose-1P => trehalose (M00565)
  Leucine biosynthesis, 2-oxoisovalerate => 2-oxoisocaproate (M00432)
  dTDP-L-Rha biosynthesis, Glc-1P => dTDP-L-Rha (M00793)
  Spirilloxanthin biosynthesis, bacteria, lycopene => spirilloxanthin (M01039)

## Related pathways
  Glycolysis / Gluconeogenesis; Citrate cycle (TCA cycle); Pentose phosphate pathway; Ascorbate and aldarate metabolism; Ubiquinone and other terpenoid-quinone biosynthesis; Arginine biosynthesis; Purine metabolism; Alanine, aspartate and glutamate metabolism; Glycine, serine and threonine metabolism; Monobactam biosynthesis; Cysteine and methionine metabolism; Valine, leucine and isoleucine degradation; Valine, leucine and isoleucine biosynthesis; Lysine biosynthesis; Carbapenem biosynthesis; Histidine metabolism; Tryptophan metabolism; Phenylalanine, tyrosine and tryptophan biosynthesis; Novobiocin biosynthesis; Phenazine biosynthesis; Phosphonate and phosphinate metabolism; Cyanoamino acid metabolism; Starch and sucrose metabolism; Streptomycin biosynthesis; Polyketide sugar unit biosynthesis; Acarbose and validamycin biosynthesis; Glycerophospholipid metabolism; Glyoxylate and dicarboxylate metabolism; Butanoate metabolism; Riboflavin metabolism; Pantothenate and CoA biosynthesis; Porphyrin metabolism; Terpenoid backbone biosynthesis; Carotenoid biosynthesis; Biosynthesis of various plant secondary metabolites
